Pyruvate Decarboxylation to Acetyl-CoA (SMP0347669, PW353434)

Organism: Escherichia coli O157:H7 str. TW14359
Category: Metabolite Pathway / Metabolic
Propagated by homology from SMP0002095

Description
The multi-enzyme complex catalyze three reactions that constitute a cycle, which is an essential source of acetyl-CoA. Pyruvate dehydrogenase E1 and dihydrolipoyllysine-residue acetyltransferase catalyzes pyruvic acid to acetyl-CoA and CO2. Acetyl-CoA is required for the TCA cycle. Lipoamide dehydrogenase reduces NAD+ to NADH.

References
PMID 6343085, PMID 8202364, PMID 9278503, PMID 6345153, PMID 16738553, PMID 6352260